Gut microbiome atlas model msp_0808: Glycolysis / Gluconeogenesis
Organism: [Clostridium] sp. CAG:288 (metagenomic species pangenome msp_0808)
17 reactions.
The model file names no subsystems; reactions are grouped by the subsystem or pathway that their identifiers have in BiGG, VMH, KEGG or MetaCyc, so a group may be only a fragment of its pathway.

1. 2-Phospho-D-glycerate hydro-lyase, EC 4.2.1.11
   2-Phospho-D-glycerate ⇌ H2O + Phosphoenolpyruvate  (cytosol)

2. ATP:pyruvate O2-phosphotransferase, EC 2.7.1.40
   ADP + Phosphoenolpyruvate → ATP + Pyruvate  (cytosol)

3. pyruvate:thiamin diphosphate acetaldehydetransferase, EC 1.2.4.1, 2.2.1.6, 4.1.1.1
   Pyruvate + TPP + H+ → CO2 + 2-Hydroxyethyl-ThPP  (cytosol)

4. 2-(alpha-Hydroxyethyl)thiamine diphosphate:lipoamide, EC 1.2.4.1
   Lipoamide + 2-Hydroxyethyl-ThPP → TPP + S-Acetyldihydrolipoamide  (cytosol)

5. pyruvate:ferredoxin 2-oxidoreductase (CoA-acetylating), EC 1.2.7.1
   CoA + Pyruvate + 2 Oxidizedferredoxin → CO2 + Acetyl-CoA + 2 H+ + 2 Reducedferredoxin  (cytosol)

6. Ethanol:NADP+ oxidoreductase, EC 1.1.1.2, 1.1.1.71
   NADP + Ethanol ⇌ NADPH + H+ + Acetaldehyde  (cytosol)

7. Ethanol:NAD+ oxidoreductase, EC 1.1.1.1, 1.1.1.71
   NAD + Ethanol ⇌ NADH + H+ + Acetaldehyde  (cytosol)

8. alpha-D-Glucose 1-phosphate 1,6-phosphomutase, EC 5.4.2.2, 5.4.2.5
   Glucose-1-phosphate ⇌ D-glucose-6-phosphate  (cytosol)

9. alpha-D-Glucose 6-phosphate ketol-isomerase, EC 5.1.3.15, 5.3.1.9
   D-glucose-6-phosphate ⇌ beta-D-Glucose 6-phosphate  (cytosol)

10. beta-D-Glucose 6-phosphate ketol-isomerase, EC 5.3.1.9
   beta-D-Glucose 6-phosphate ⇌ D-fructose-6-phosphate  (cytosol)

11. D-Glyceraldehyde-3-phosphate ketol-isomerase, EC 5.3.1.1
   Glyceraldehyde3-phosphate ⇌ Glycerone-phosphate  (cytosol)

12. D-Glyceraldehyde-3-phosphate:NAD+ oxidoreductase(phosphorylating), EC 1.2.1.12, 1.2.1.13, 1.2.1.59
   NAD + Phosphate + Glyceraldehyde3-phosphate ⇌ NADH + 1,3-Bisphospho-D-glycerate  (cytosol)

13. ATP:3-phospho-D-glycerate 1-phosphotransferase, EC 2.7.2.3
   ADP + 1,3-Bisphospho-D-glycerate → ATP + H+ + 3-Phosphoglycerate  (cytosol)

14. 2-Phospho-D-glycerate 2,3-phosphomutase, EC 5.4.2.1, 5.4.2.4
   2-Phospho-D-glycerate ⇌ 3-Phosphoglycerate  (cytosol)

15. ATP:D-glucose 6-phosphotransferase, EC 2.7.1.1, 2.7.1.2
   ATP + beta-D-Glucose → ADP + beta-D-Glucose 6-phosphate  (cytosol)

16. Arbutin 6-phosphate glucohydrolase, EC 3.2.1.86
   H2O + Arbutin-6P → Quinol + beta-D-Glucose 6-phosphate  (cytosol)

17. Salicin 6-phosphate glucohydrolase, EC 3.2.1.86
   H2O + Salicin-6P → beta-D-Glucose 6-phosphate + Saligenin  (cytosol)